AGORA2 Anaerotruncus sp G3 2012: Glycolysis/gluconeogenesis
Organism: Anaerotruncus sp G3 2012
25 reactions and 34 genes.

1. Acetyl Coenzyme A Synthetase, EC 6.2.1.1
   Acetate + ATP + CoA → Acetyl-CoA + AMP + Diphosphate  (cytosol)
   Genes: C814_RS06565

2. alcohol dehydrogenase (ethanol), EC 1.1.1.1, 1.1.1.71
   Ethanol + NAD+ ⇌ Acetaldehyde + H+ + NADH  (cytosol)
   Genes: C814_RS12905 or C814_RS19925 or C814_RS06940

3. Enolase, EC 4.2.1.11
   D-Glycerate 2-phosphate ⇌ H2O + Phosphoenolpyruvate  (cytosol)

4. Pyruvate Kinase, EC 2.7.1.40
   ADP + H+ + Phosphoenolpyruvate → ATP + Pyruvate  (cytosol)
   Genes: C814_RS17420 or C814_RS10400

5. L-Lactate Dehydrogenase, EC 1.1.1.27
   L-lactate + NAD+ ⇌ H+ + NADH + Pyruvate  (cytosol)
   Genes: C814_RS19330 or C814_RS12795 or C814_RS17545

6. Pyruvate,phosphate dikinase., EC 2.7.9.1
   ATP + phosphate + Pyruvate → AMP + H+ + Phosphoenolpyruvate + Diphosphate  (cytosol)
   Genes: C814_RS15870 or C814_RS15735

7. fructose-1-phosphate kinase, EC 2.7.1.56
   ATP + D-Fructose 1-phosphate → ADP + D-Fructose 1,6-bisphosphate + H+  (cytosol)
   Genes: unknown gene and C814_RS15100

8. Fructose-Bisphosphate Aldolase, EC 4.1.2.13
   D-Fructose 1,6-bisphosphate ⇌ Dihydroxyacetone phosphate + Glyceraldehyde 3-phosphate  (cytosol)
   Genes: C814_RS07385 or C814_RS17675

9. Triose-Phosphate Isomerase, EC 5.3.1.1
   Dihydroxyacetone phosphate ⇌ Glyceraldehyde 3-phosphate  (cytosol)
   Genes: C814_RS15895 or C814_RS12545

10. Glyceraldehyde-3-Phosphate Dehydrogenase, EC 1.2.1.12, 1.2.1.59
   Glyceraldehyde 3-phosphate + NAD+ + phosphate ⇌ 3-Phospho-D-glyceroyl phosphate + H+ + NADH  (cytosol)
   Genes: C814_RS12975

11. Phosphoglycerate Kinase, EC 2.7.2.3
   3-Phospho-D-glycerate + ATP ⇌ 3-Phospho-D-glyceroyl phosphate + ADP  (cytosol)
   Genes: C814_RS15890

12. Fructose-Bisphosphatase, EC 3.1.3.11
   D-Fructose 1,6-bisphosphate + H2O → D-Fructose 6-phosphate + phosphate  (cytosol)
   Genes: C814_RS16150

13. beta-D-Glucose 6-phosphate ketol-isomerase, EC 5.3.1.9
   beta-D-glucose 6-phosphate ⇌ D-Fructose 6-phosphate  (cytosol)
   Genes: C814_RS18260 or C814_RS07350

14. Phosphofructokinase, EC 2.7.1.11
   ATP + D-Fructose 6-phosphate → ADP + D-Fructose 1,6-bisphosphate + H+  (cytosol)
   Genes: C814_RS16510 or C814_RS08720

15. Glucose-6-Phosphate Isomerase, EC 5.3.1.9
   D-Glucose 6-phosphate ⇌ D-Fructose 6-phosphate  (cytosol)
   Genes: C814_RS07350 or C814_RS18260

16. aldose 1-epimerase (glucose), reversible, EC 5.1.3.3
   beta D-glucose ⇌ D-glucose  (cytosol)
   Genes: C814_RS13180

17. Hexokinase (D-Glucose:ATP), EC 2.7.1.1, 2.7.1.2
   ATP + D-glucose → ADP + D-Glucose 6-phosphate + H+  (cytosol)
   Genes: C814_RS19525 or C814_RS08680 or C814_RS06365

18. alpha-D-Glucose 6-phosphate ketol-isomerase, EC 5.3.1.9
   D-Glucose 6-phosphate ⇌ beta-D-glucose 6-phosphate  (cytosol)
   Genes: C814_RS18260 or C814_RS07350

19. phosphoglucomutase, EC 5.4.2.2
   beta D-Glucose 1-phosphate ⇌ beta-D-glucose 6-phosphate  (cytosol)
   Genes: C814_RS19885

20. glucose-1-phosphate adenylyltransferase, EC 2.7.7.27
   ATP + D-Glucose 1-phosphate + H+ → ADP alpha-D-glucoside(2-) + Diphosphate  (cytosol)
   Genes: C814_RS06770 and C814_RS06765

21. ATPD-glucose 6-phosphotransferase, EC 2.7.1.1
   ATP + beta D-glucose → ADP + beta-D-glucose 6-phosphate + H+  (cytosol)
   Genes: C814_RS19525 or C814_RS06365 or C814_RS08680

22. pyruvate dehydrogenase (dihydrolipoamide dehydrogenase), EC 1.8.1.4
   dihydrolipoamide + NAD+ → H+ + lipoamide + NADH  (cytosol)
   Genes: C814_RS17645 or C814_RS07135

23. Phosphoenolpyruvate Carboxykinase (GTP), EC 4.1.1.32
   GTP + Oxaloacetate → CO2 + GDP + Phosphoenolpyruvate  (cytosol)
   Genes: C814_RS06145

24. Phosphofructokinase, EC 2.7.1.11
   ATP + D-Tagatose 6-phosphate → ADP + H+ + D-Tagatose 1,6-biphosphate  (cytosol)
   Genes: (unknown gene and C814_RS15100) or (C814_RS16510 or C814_RS08720)

25. Phosphoglycerate Mutase, EC 5.4.2.1, 5.4.2.11, 5.4.2.12
   D-Glycerate 2-phosphate ⇌ 3-Phospho-D-glycerate  (cytosol)
   Genes: C814_RS15900